Model Exported from COBRA Toolbox (emilpaulitz/PCM): Lightreactions (part 54 of 70)
Organism: an organism or community that the file does not name
7 reactions and 125 genes.

(continued) ATTanz_1_CG12230 and ATTanz_1_1G15490 and ATTanz_1_1G42390 and ATTanz_1_1G59910 and ATTanz_1_1G70640 and ATTanz_1_2G14190 and ATTanz_1_2G29960 and ATTanz_1_3G30260 and ATTanz_1_3G46540 and ATTanz_1_4G14150 and AtCg00070 and AtCg00080 and AtCg00220 and AtCg00270 and AtCg00300 and AtCg00550 and AtCg00560 and AtCg00570 and AtCg00580 and AtCg00690 and AtCg00700) or (ATTanz_1_CG10540 and ATTanz_1_CG11030 and ATTanz_1_CG11570 and ATTanz_1_CG12230 and ATTanz_1_1G15490 and ATTanz_1_1G42390 and ATTanz_1_1G59910 and ATTanz_1_1G70640 and ATTanz_1_2G14190 and ATTanz_1_2G29960 and ATTanz_1_3G30260 and ATTanz_1_3G46540 and ATTanz_1_4G14150 and AtCg00070 and AtCg00080 and AtCg00220 and AtCg00270 and AtCg00300 and AtCg00550 and AtCg00560 and AtCg00570 and AtCg00580 and AtCg00690 and AtCg00700) or (ATTanz_1_CG10430 and ATTanz_1_CG11350 and ATTanz_1_CG11360 and ATTanz_1_CG12230 and ATTanz_1_1G15490 and ATTanz_1_1G42390 and ATTanz_1_1G59910 and ATTanz_1_1G70640 and ATTanz_1_2G14190 and ATTanz_1_2G29960 and ATTanz_1_3G30260 and ATTanz_1_3G46540 and ATTanz_1_4G14150 and AtCg00070 and AtCg00080 and AtCg00220 and AtCg00270 and AtCg00300 and AtCg00550 and AtCg00560 and AtCg00570 and AtCg00580 and AtCg00690 and AtCg00700) or (ATTanz_1_CG10430 and ATTanz_1_CG11260 and ATTanz_1_CG11450 and ATTanz_1_CG12230 and ATTanz_1_1G15490 and ATTanz_1_1G42390 and ATTanz_1_1G59910 and ATTanz_1_1G70640 and ATTanz_1_2G14190 and ATTanz_1_2G29960 and ATTanz_1_3G30260 and ATTanz_1_3G46540 and ATTanz_1_4G14150 and AtCg00070 and AtCg00080 and AtCg00220 and AtCg00270 and AtCg00300 and AtCg00550 and AtCg00560 and AtCg00570 and AtCg00580 and AtCg00690 and AtCg00700) or (ATTanz_1_CG10430 and ATTanz_1_CG11250 and ATTanz_1_CG11460 and ATTanz_1_CG12230 and ATTanz_1_1G15490 and ATTanz_1_1G42390 and ATTanz_1_1G59910 and ATTanz_1_1G70640 and ATTanz_1_2G14190 and ATTanz_1_2G29960 and ATTanz_1_3G30260 and ATTanz_1_3G46540 and ATTanz_1_4G14150 and AtCg00070 and AtCg00080 and AtCg00220 and AtCg00270 and AtCg00300 and AtCg00550 and AtCg00560 and AtCg00570 and AtCg00580 and AtCg00690 and AtCg00700) or (ATTanz_1_CG10500 and ATTanz_1_CG11260 and ATTanz_1_CG11350 and ATTanz_1_CG12230 and ATTanz_1_1G15490 and ATTanz_1_1G42390 and ATTanz_1_1G59910 and ATTanz_1_1G70640 and ATTanz_1_2G14190 and ATTanz_1_2G29960 and ATTanz_1_3G30260 and ATTanz_1_3G46540 and ATTanz_1_4G14150 and AtCg00070 and AtCg00080 and AtCg00220 and AtCg00270 and AtCg00300 and AtCg00550 and AtCg00560 and AtCg00570 and AtCg00580 and AtCg00690 and AtCg00700) or (ATTanz_1_CG10500 and ATTanz_1_CG11250 and ATTanz_1_CG11360 and ATTanz_1_CG12230 and ATTanz_1_1G15490 and ATTanz_1_1G42390 and ATTanz_1_1G59910 and ATTanz_1_1G70640 and ATTanz_1_2G14190 and ATTanz_1_2G29960 and ATTanz_1_3G30260 and ATTanz_1_3G46540 and ATTanz_1_4G14150 and AtCg00070 and AtCg00080 and AtCg00220 and AtCg00270 and AtCg00300 and AtCg00550 and AtCg00560 and AtCg00570 and AtCg00580 and AtCg00690 and AtCg00700) or (ATTanz_1_CG10500 and ATTanz_1_CG11160 and ATTanz_1_CG11450 and ATTanz_1_CG12230 and ATTanz_1_1G15490 and ATTanz_1_1G42390 and ATTanz_1_1G59910 and ATTanz_1_1G70640 and ATTanz_1_2G14190 and ATTanz_1_2G29960 and ATTanz_1_3G30260 and ATTanz_1_3G46540 and ATTanz_1_4G14150 and AtCg00070 and AtCg00080 and AtCg00220 and AtCg00270 and AtCg00300 and AtCg00550 and AtCg00560 and AtCg00570 and AtCg00580 and AtCg00690 and AtCg00700) or (ATTanz_1_CG10500 and ATTanz_1_CG11150 and ATTanz_1_CG11460 and ATTanz_1_CG12230 and ATTanz_1_1G15490 and ATTanz_1_1G42390 and ATTanz_1_1G59910 and ATTanz_1_1G70640 and ATTanz_1_2G14190 and ATTanz_1_2G29960 and ATTanz_1_3G30260 and ATTanz_1_3G46540 and ATTanz_1_4G14150 and AtCg00070 and AtCg00080 and AtCg00220 and AtCg00270 and AtCg00300 and AtCg00550 and AtCg00560 and AtCg00570 and AtCg00580 and AtCg00690 and AtCg00700) or (ATTanz_1_CG10590 and ATTanz_1_CG11250 and ATTanz_1_CG11260 and ATTanz_1_CG12230 and ATTanz_1_1G15490 and ATTanz_1_1G42390 and ATTanz_1_1G59910 and ATTanz_1_1G70640 and ATTanz_1_2G14190 and ATTanz_1_2G29960 and ATTanz_1_3G30260 and ATTanz_1_3G46540 and ATTanz_1_4G14150 and AtCg00070 and AtCg00080 and AtCg00220 and AtCg00270 and AtCg00300 and AtCg00550 and AtCg00560 and AtCg00570 and AtCg00580 and AtCg00690 and AtCg00700) or (ATTanz_1_CG10590 and ATTanz_1_CG11160 and ATTanz_1_CG11350 and ATTanz_1_CG12230 and ATTanz_1_1G15490 and ATTanz_1_1G42390 and ATTanz_1_1G59910 and ATTanz_1_1G70640 and ATTanz_1_2G14190 and ATTanz_1_2G29960 and ATTanz_1_3G30260 and ATTanz_1_3G46540 and ATTanz_1_4G14150 and AtCg00070 and AtCg00080 and AtCg00220 and AtCg00270 and AtCg00300 and AtCg00550 and AtCg00560 and AtCg00570 and AtCg00580 and AtCg00690 and AtCg00700) or (ATTanz_1_CG10590 and ATTanz_1_CG11150 and ATTanz_1_CG11360 and ATTanz_1_CG12230 and ATTanz_1_1G15490 and ATTanz_1_1G42390 and ATTanz_1_1G59910 and ATTanz_1_1G70640 and ATTanz_1_2G14190 and ATTanz_1_2G29960 and ATTanz_1_3G30260 and ATTanz_1_3G46540 and ATTanz_1_4G14150 and AtCg00070 and AtCg00080 and AtCg00220 and AtCg00270 and AtCg00300 and AtCg00550 and AtCg00560 and AtCg00570 and AtCg00580 and AtCg00690 and AtCg00700) or (ATTanz_1_CG10500 and ATTanz_1_CG11030 and ATTanz_1_CG11570 and ATTanz_1_CG12230 and ATTanz_1_1G15490 and ATTanz_1_1G42390 and ATTanz_1_1G59910 and ATTanz_1_1G70640 and ATTanz_1_2G14190 and ATTanz_1_2G29960 and ATTanz_1_3G30260 and ATTanz_1_3G46540 and ATTanz_1_4G14150 and AtCg00070 and AtCg00080 and AtCg00220 and AtCg00270 and AtCg00300 and AtCg00550 and AtCg00560 and AtCg00570 and AtCg00580 and AtCg00690 and AtCg00700) or (ATTanz_1_CG10590 and ATTanz_1_CG10930 and ATTanz_1_CG11570 and ATTanz_1_CG12230 and ATTanz_1_1G15490 and ATTanz_1_1G42390 and ATTanz_1_1G59910 and ATTanz_1_1G70640 and ATTanz_1_2G14190 and ATTanz_1_2G29960 and ATTanz_1_3G30260 and ATTanz_1_3G46540 and ATTanz_1_4G14150 and AtCg00070 and AtCg00080 and AtCg00220 and AtCg00270 and AtCg00300 and AtCg00550 and AtCg00560 and AtCg00570 and AtCg00580 and AtCg00690 and AtCg00700) or (ATTanz_1_CG10590 and ATTanz_1_CG11040 and ATTanz_1_CG11450 and ATTanz_1_CG12230 and ATTanz_1_1G15490 and ATTanz_1_1G42390 and ATTanz_1_1G59910 and ATTanz_1_1G70640 and ATTanz_1_2G14190 and ATTanz_1_2G29960 and ATTanz_1_3G30260 and ATTanz_1_3G46540 and ATTanz_1_4G14150 and AtCg00070 and AtCg00080 and AtCg00220 and AtCg00270 and AtCg00300 and AtCg00550 and AtCg00560 and AtCg00570 and AtCg00580 and AtCg00690 and AtCg00700) or (ATTanz_1_CG10590 and ATTanz_1_CG11030 and ATTanz_1_CG11460 and ATTanz_1_CG12230 and ATTanz_1_1G15490 and ATTanz_1_1G42390 and ATTanz_1_1G59910 and ATTanz_1_1G70640 and ATTanz_1_2G14190 and ATTanz_1_2G29960 and ATTanz_1_3G30260 and ATTanz_1_3G46540 and ATTanz_1_4G14150 and AtCg00070 and AtCg00080 and AtCg00220 and AtCg00270 and AtCg00300 and AtCg00550 and AtCg00560 and AtCg00570 and AtCg00580 and AtCg00690 and AtCg00700) or (ATTanz_1_CG10540 and ATTanz_1_CG11250 and ATTanz_1_CG11260 and ATTanz_1_CG12230 and ATTanz_1_1G15490 and ATTanz_1_1G42390 and ATTanz_1_1G59910 and ATTanz_1_1G70640 and ATTanz_1_2G14190 and ATTanz_1_2G29960 and ATTanz_1_3G30260 and ATTanz_1_3G46540 and ATTanz_1_4G14150 and AtCg00070 and AtCg00080 and AtCg00220 and AtCg00270 and AtCg00300 and AtCg00550 and AtCg00560 and AtCg00570 and AtCg00580 and AtCg00690 and AtCg00700) or (ATTanz_1_CG10540 and ATTanz_1_CG11160 and ATTanz_1_CG11350 and ATTanz_1_CG12230 and ATTanz_1_1G15490 and ATTanz_1_1G42390 and ATTanz_1_1G59910 and ATTanz_1_1G70640 and ATTanz_1_2G14190 and ATTanz_1_2G29960 and ATTanz_1_3G30260 and ATTanz_1_3G46540 and ATTanz_1_4G14150 and AtCg00070 and AtCg00080 and AtCg00220 and AtCg00270 and AtCg00300 and AtCg00550 and AtCg00560 and AtCg00570 and AtCg00580 and AtCg00690 and AtCg00700) or (ATTanz_1_CG10540 and ATTanz_1_CG11150 and ATTanz_1_CG11360 and ATTanz_1_CG12230 and ATTanz_1_1G15490 and ATTanz_1_1G42390 and ATTanz_1_1G59910 and ATTanz_1_1G70640 and ATTanz_1_2G14190 and ATTanz_1_2G29960 and ATTanz_1_3G30260 and ATTanz_1_3G46540 and ATTanz_1_4G14150 and AtCg00070 and AtCg00080 and AtCg00220 and AtCg00270 and AtCg00300 and AtCg00550 and AtCg00560 and AtCg00570 and AtCg00580 and AtCg00690 and AtCg00700) or (ATTanz_1_CG10540 and ATTanz_1_CG10930 and ATTanz_1_CG11570 and ATTanz_1_CG12230 and ATTanz_1_1G15490 and ATTanz_1_1G42390 and ATTanz_1_1G59910 and ATTanz_1_1G70640 and ATTanz_1_2G14190 and ATTanz_1_2G29960 and ATTanz_1_3G30260 and ATTanz_1_3G46540 and ATTanz_1_4G14150 and AtCg00070 and AtCg00080 and AtCg00220 and AtCg00270 and AtCg00300 and AtCg00550 and AtCg00560 and AtCg00570 and AtCg00580 and AtCg00690 and AtCg00700) or (ATTanz_1_CG10430 and ATTanz_1_CG11260 and ATTanz_1_CG11350 and ATTanz_1_CG12230 and ATTanz_1_1G15490 and ATTanz_1_1G42390 and ATTanz_1_1G59910 and ATTanz_1_1G70640 and ATTanz_1_2G14190 and ATTanz_1_2G29960 and ATTanz_1_3G30260 and ATTanz_1_3G46540 and ATTanz_1_4G14150 and AtCg00070 and AtCg00080 and AtCg00220 and AtCg00270 and AtCg00300 and AtCg00550 and AtCg00560 and AtCg00570 and AtCg00580 and AtCg00690 and AtCg00700) or (ATTanz_1_CG10430 and ATTanz_1_CG11250 and ATTanz_1_CG11360 and ATTanz_1_CG12230 and ATTanz_1_1G15490 and ATTanz_1_1G42390 and ATTanz_1_1G59910 and ATTanz_1_1G70640 and ATTanz_1_2G14190 and ATTanz_1_2G29960 and ATTanz_1_3G30260 and ATTanz_1_3G46540 and ATTanz_1_4G14150 and AtCg00070 and AtCg00080 and AtCg00220 and AtCg00270 and AtCg00300 and AtCg00550 and AtCg00560 and AtCg00570 and AtCg00580 and AtCg00690 and AtCg00700) or (ATTanz_1_CG10430 and ATTanz_1_CG11160 and ATTanz_1_CG11450 and ATTanz_1_CG12230 and ATTanz_1_1G15490 and ATTanz_1_1G42390 and ATTanz_1_1G59910 and ATTanz_1_1G70640 and ATTanz_1_2G14190 and ATTanz_1_2G29960 and ATTanz_1_3G30260 and ATTanz_1_3G46540 and ATTanz_1_4G14150 and AtCg00070 and AtCg00080 and AtCg00220 and AtCg00270 and AtCg00300 and AtCg00550 and AtCg00560 and AtCg00570 and AtCg00580 and AtCg00690 and AtCg00700) or (ATTanz_1_CG10430 and ATTanz_1_CG11150 and ATTanz_1_CG11460 and ATTanz_1_CG12230 and ATTanz_1_1G15490 and ATTanz_1_1G42390 and ATTanz_1_1G59910 and ATTanz_1_1G70640 and ATTanz_1_2G14190 and ATTanz_1_2G29960 and ATTanz_1_3G30260 and ATTanz_1_3G46540 and ATTanz_1_4G14150 and AtCg00070 and AtCg00080 and AtCg00220 and AtCg00270 and AtCg00300 and AtCg00550 and AtCg00560 and AtCg00570 and AtCg00580 and AtCg00690 and AtCg00700) or (ATTanz_1_CG10540 and ATTanz_1_CG11040 and ATTanz_1_CG11450 and ATTanz_1_CG12230 and ATTanz_1_1G15490 and ATTanz_1_1G42390 and ATTanz_1_1G59910 and ATTanz_1_1G70640 and ATTanz_1_2G14190 and ATTanz_1_2G29960 and ATTanz_1_3G30260 and ATTanz_1_3G46540 and ATTanz_1_4G14150 and AtCg00070 and AtCg00080 and AtCg00220 and AtCg00270 and AtCg00300 and AtCg00550 and AtCg00560 and AtCg00570 and AtCg00580 and AtCg00690 and AtCg00700) or (ATTanz_1_CG10540 and ATTanz_1_CG11030 and ATTanz_1_CG11460 and ATTanz_1_CG12230 and ATTanz_1_1G15490 and ATTanz_1_1G42390 and ATTanz_1_1G59910 and ATTanz_1_1G70640 and ATTanz_1_2G14190 and ATTanz_1_2G29960 and ATTanz_1_3G30260 and ATTanz_1_3G46540 and ATTanz_1_4G14150 and AtCg00070 and AtCg00080 and AtCg00220 and AtCg00270 and AtCg00300 and AtCg00550 and AtCg00560 and AtCg00570 and AtCg00580 and AtCg00690 and AtCg00700) or (ATTanz_1_CG10430 and ATTanz_1_CG11030 and ATTanz_1_CG11570 and ATTanz_1_CG12230 and ATTanz_1_1G15490 and ATTanz_1_1G42390 and ATTanz_1_1G59910 and ATTanz_1_1G70640 and ATTanz_1_2G14190 and ATTanz_1_2G29960 and ATTanz_1_3G30260 and ATTanz_1_3G46540 and ATTanz_1_4G14150 and AtCg00070 and AtCg00080 and AtCg00220 and AtCg00270 and AtCg00300 and AtCg00550 and AtCg00560 and AtCg00570 and AtCg00580 and AtCg00690 and AtCg00700) or (ATTanz_1_CG10500 and ATTanz_1_CG11250 and ATTanz_1_CG11260 and ATTanz_1_CG12230 and ATTanz_1_1G15490 and ATTanz_1_1G42390 and ATTanz_1_1G59910 and ATTanz_1_1G70640 and ATTanz_1_2G14190 and ATTanz_1_2G29960 and ATTanz_1_3G30260 and ATTanz_1_3G46540 and ATTanz_1_4G14150 and AtCg00070 and AtCg00080 and AtCg00220 and AtCg00270 and AtCg00300 and AtCg00550 and AtCg00560 and AtCg00570 and AtCg00580 and AtCg00690 and AtCg00700) or (ATTanz_1_CG10500 and ATTanz_1_CG11160 and ATTanz_1_CG11350 and ATTanz_1_CG12230 and ATTanz_1_1G15490 and ATTanz_1_1G42390 and ATTanz_1_1G59910 and ATTanz_1_1G70640 and ATTanz_1_2G14190 and ATTanz_1_2G29960 and ATTanz_1_3G30260 and ATTanz_1_3G46540 and ATTanz_1_4G14150 and AtCg00070 and AtCg00080 and AtCg00220 and AtCg00270 and AtCg00300 and AtCg00550 and AtCg00560 and AtCg00570 and AtCg00580 and AtCg00690 and AtCg00700) or (ATTanz_1_CG10500 and ATTanz_1_CG11150 and ATTanz_1_CG11360 and ATTanz_1_CG12230 and ATTanz_1_1G15490 and ATTanz_1_1G42390 and ATTanz_1_1G59910 and ATTanz_1_1G70640 and ATTanz_1_2G14190 and ATTanz_1_2G29960 and ATTanz_1_3G30260 and ATTanz_1_3G46540 and ATTanz_1_4G14150 and AtCg00070 and AtCg00080 and AtCg00220 and AtCg00270 and AtCg00300 and AtCg00550 and AtCg00560 and AtCg00570 and AtCg00580 and AtCg00690 and AtCg00700) or (ATTanz_1_CG10590 and ATTanz_1_CG11160 and ATTanz_1_CG11250 and ATTanz_1_CG12230 and ATTanz_1_1G15490 and ATTanz_1_1G42390 and ATTanz_1_1G59910 and ATTanz_1_1G70640 and ATTanz_1_2G14190 and ATTanz_1_2G29960 and ATTanz_1_3G30260 and ATTanz_1_3G46540 and ATTanz_1_4G14150 and AtCg00070 and AtCg00080 and AtCg00220 and AtCg00270 and AtCg00300 and AtCg00550 and AtCg00560 and AtCg00570 and AtCg00580 and AtCg00690 and AtCg00700) or (ATTanz_1_CG10590 and ATTanz_1_CG11150 and ATTanz_1_CG11260 and ATTanz_1_CG12230 and ATTanz_1_1G15490 and ATTanz_1_1G42390 and ATTanz_1_1G59910 and ATTanz_1_1G70640 and ATTanz_1_2G14190 and ATTanz_1_2G29960 and ATTanz_1_3G30260 and ATTanz_1_3G46540 and ATTanz_1_4G14150 and AtCg00070 and AtCg00080 and AtCg00220 and AtCg00270 and AtCg00300 and AtCg00550 and AtCg00560 and AtCg00570 and AtCg00580 and AtCg00690 and AtCg00700) or (ATTanz_1_CG10500 and ATTanz_1_CG10930 and ATTanz_1_CG11570 and ATTanz_1_CG12230 and ATTanz_1_1G15490 and ATTanz_1_1G42390 and ATTanz_1_1G59910 and ATTanz_1_1G70640 and ATTanz_1_2G14190 and ATTanz_1_2G29960 and ATTanz_1_3G30260 and ATTanz_1_3G46540 and ATTanz_1_4G14150 and AtCg00070 and AtCg00080 and AtCg00220 and AtCg00270 and AtCg00300 and AtCg00550 and AtCg00560 and AtCg00570 and AtCg00580 and AtCg00690 and AtCg00700) or (ATTanz_1_CG10500 and ATTanz_1_CG11040 and ATTanz_1_CG11450 and ATTanz_1_CG12230 and ATTanz_1_1G15490 and ATTanz_1_1G42390 and ATTanz_1_1G59910 and ATTanz_1_1G70640 and ATTanz_1_2G14190 and ATTanz_1_2G29960 and ATTanz_1_3G30260 and ATTanz_1_3G46540 and ATTanz_1_4G14150 and AtCg00070 and AtCg00080 and AtCg00220 and AtCg00270 and AtCg00300 and AtCg00550 and AtCg00560 and AtCg00570 and AtCg00580 and AtCg00690 and AtCg00700) or (ATTanz_1_CG10500 and ATTanz_1_CG11030 and ATTanz_1_CG11460 and ATTanz_1_CG12230 and ATTanz_1_1G15490 and ATTanz_1_1G42390 and ATTanz_1_1G59910 and ATTanz_1_1G70640 and ATTanz_1_2G14190 and ATTanz_1_2G29960 and ATTanz_1_3G30260 and ATTanz_1_3G46540 and ATTanz_1_4G14150 and AtCg00070 and AtCg00080 and AtCg00220 and AtCg00270 and AtCg00300 and AtCg00550 and AtCg00560 and AtCg00570 and AtCg00580 and AtCg00690 and AtCg00700) or (ATTanz_1_CG10590 and ATTanz_1_CG11040 and ATTanz_1_CG11350 and ATTanz_1_CG12230 and ATTanz_1_1G15490 and ATTanz_1_1G42390 and ATTanz_1_1G59910 and ATTanz_1_1G70640 and ATTanz_1_2G14190 and ATTanz_1_2G29960 and ATTanz_1_3G30260 and ATTanz_1_3G46540 and ATTanz_1_4G14150 and AtCg00070 and AtCg00080 and AtCg00220 and AtCg00270 and AtCg00300 and AtCg00550 and AtCg00560 and AtCg00570 and AtCg00580 and AtCg00690 and AtCg00700) or (ATTanz_1_CG10590 and ATTanz_1_CG11030 and ATTanz_1_CG11360 and ATTanz_1_CG12230 and ATTanz_1_1G15490 and ATTanz_1_1G42390 and ATTanz_1_1G59910 and ATTanz_1_1G70640 and ATTanz_1_2G14190 and ATTanz_1_2G29960 and ATTanz_1_3G30260 and ATTanz_1_3G46540 and ATTanz_1_4G14150 and AtCg00070 and AtCg00080 and AtCg00220 and AtCg00270 and AtCg00300 and AtCg00550 and AtCg00560 and AtCg00570 and AtCg00580 and AtCg00690 and AtCg00700) or (ATTanz_1_CG10590 and ATTanz_1_CG10940 and ATTanz_1_CG11450 and ATTanz_1_CG12230 and ATTanz_1_1G15490 and ATTanz_1_1G42390 and ATTanz_1_1G59910 and ATTanz_1_1G70640 and ATTanz_1_2G14190 and ATTanz_1_2G29960 and ATTanz_1_3G30260 and ATTanz_1_3G46540 and ATTanz_1_4G14150 and AtCg00070 and AtCg00080 and AtCg00220 and AtCg00270 and AtCg00300 and AtCg00550 and AtCg00560 and AtCg00570 and AtCg00580 and AtCg00690 and AtCg00700) or (ATTanz_1_CG10590 and ATTanz_1_CG10930 and ATTanz_1_CG11460 and ATTanz_1_CG12230 and ATTanz_1_1G15490 and ATTanz_1_1G42390 and ATTanz_1_1G59910 and ATTanz_1_1G70640 and ATTanz_1_2G14190 and ATTanz_1_2G29960 and ATTanz_1_3G30260 and ATTanz_1_3G46540 and ATTanz_1_4G14150 and AtCg00070 and AtCg00080 and AtCg00220 and AtCg00270 and AtCg00300 and AtCg00550 and AtCg00560 and AtCg00570 and AtCg00580 and AtCg00690 and AtCg00700) or (ATTanz_1_CG10540 and ATTanz_1_CG11160 and ATTanz_1_CG11250 and ATTanz_1_CG12230 and ATTanz_1_1G15490 and ATTanz_1_1G42390 and ATTanz_1_1G59910 and ATTanz_1_1G70640 and ATTanz_1_2G14190 and ATTanz_1_2G29960 and ATTanz_1_3G30260 and ATTanz_1_3G46540 and ATTanz_1_4G14150 and AtCg00070 and AtCg00080 and AtCg00220 and AtCg00270 and AtCg00300 and AtCg00550 and AtCg00560 and AtCg00570 and AtCg00580 and AtCg00690 and AtCg00700) or (ATTanz_1_CG10540 and ATTanz_1_CG11150 and ATTanz_1_CG11260 and ATTanz_1_CG12230 and ATTanz_1_1G15490 and ATTanz_1_1G42390 and ATTanz_1_1G59910 and ATTanz_1_1G70640 and ATTanz_1_2G14190 and ATTanz_1_2G29960 and ATTanz_1_3G30260 and ATTanz_1_3G46540 and ATTanz_1_4G14150 and AtCg00070 and AtCg00080 and AtCg00220 and AtCg00270 and AtCg00300 and AtCg00550 and AtCg00560 and AtCg00570 and AtCg00580 and AtCg00690 and AtCg00700) or (ATTanz_1_CG10430 and ATTanz_1_CG11250 and ATTanz_1_CG11260 and ATTanz_1_CG12230 and ATTanz_1_1G15490 and ATTanz_1_1G42390 and ATTanz_1_1G59910 and ATTanz_1_1G70640 and ATTanz_1_2G14190 and ATTanz_1_2G29960 and ATTanz_1_3G30260 and ATTanz_1_3G46540 and ATTanz_1_4G14150 and AtCg00070 and AtCg00080 and AtCg00220 and AtCg00270 and AtCg00300 and AtCg00550 and AtCg00560 and AtCg00570 and AtCg00580 and AtCg00690 and AtCg00700) or (ATTanz_1_CG10430 and ATTanz_1_CG11160 and ATTanz_1_CG11350 and ATTanz_1_CG12230 and ATTanz_1_1G15490 and ATTanz_1_1G42390 and ATTanz_1_1G59910 and ATTanz_1_1G70640 and ATTanz_1_2G14190 and ATTanz_1_2G29960 and ATTanz_1_3G30260 and ATTanz_1_3G46540 and ATTanz_1_4G14150 and AtCg00070 and AtCg00080 and AtCg00220 and AtCg00270 and AtCg00300 and AtCg00550 and AtCg00560 and AtCg00570 and AtCg00580 and AtCg00690 and AtCg00700) or (ATTanz_1_CG10430 and ATTanz_1_CG11150 and ATTanz_1_CG11360 and ATTanz_1_CG12230 and ATTanz_1_1G15490 and ATTanz_1_1G42390 and ATTanz_1_1G59910 and ATTanz_1_1G70640 and ATTanz_1_2G14190 and ATTanz_1_2G29960 and ATTanz_1_3G30260 and ATTanz_1_3G46540 and ATTanz_1_4G14150 and AtCg00070 and AtCg00080 and AtCg00220 and AtCg00270 and AtCg00300 and AtCg00550 and AtCg00560 and AtCg00570 and AtCg00580 and AtCg00690 and AtCg00700) or (ATTanz_1_CG10540 and ATTanz_1_CG11040 and ATTanz_1_CG11350 and ATTanz_1_CG12230 and ATTanz_1_1G15490 and ATTanz_1_1G42390 and ATTanz_1_1G59910 and ATTanz_1_1G70640 and ATTanz_1_2G14190 and ATTanz_1_2G29960 and ATTanz_1_3G30260 and ATTanz_1_3G46540 and ATTanz_1_4G14150 and AtCg00070 and AtCg00080 and AtCg00220 and AtCg00270 and AtCg00300 and AtCg00550 and AtCg00560 and AtCg00570 and AtCg00580 and AtCg00690 and AtCg00700) or (ATTanz_1_CG10540 and ATTanz_1_CG11030 and ATTanz_1_CG11360 and ATTanz_1_CG12230 and ATTanz_1_1G15490 and ATTanz_1_1G42390 and ATTanz_1_1G59910 and ATTanz_1_1G70640 and ATTanz_1_2G14190 and ATTanz_1_2G29960 and ATTanz_1_3G30260 and ATTanz_1_3G46540 and ATTanz_1_4G14150 and AtCg00070 and AtCg00080 and AtCg00220 and AtCg00270 and AtCg00300 and AtCg00550 and AtCg00560 and AtCg00570 and AtCg00580 and AtCg00690 and AtCg00700) or (ATTanz_1_CG10540 and ATTanz_1_CG10940 and ATTanz_1_CG11450 and ATTanz_1_CG12230 and ATTanz_1_1G15490 and ATTanz_1_1G42390 and ATTanz_1_1G59910 and ATTanz_1_1G70640 and ATTanz_1_2G14190 and ATTanz_1_2G29960 and ATTanz_1_3G30260 and ATTanz_1_3G46540 and ATTanz_1_4G14150 and AtCg00070 and AtCg00080 and AtCg00220 and AtCg00270 and AtCg00300 and AtCg00550 and AtCg00560 and AtCg00570 and AtCg00580 and AtCg00690 and AtCg00700) or (ATTanz_1_CG10540 and ATTanz_1_CG10930 and ATTanz_1_CG11460 and ATTanz_1_CG12230 and ATTanz_1_1G15490 and ATTanz_1_1G42390 and ATTanz_1_1G59910 and ATTanz_1_1G70640 and ATTanz_1_2G14190 and ATTanz_1_2G29960 and ATTanz_1_3G30260 and ATTanz_1_3G46540 and ATTanz_1_4G14150 and AtCg00070 and AtCg00080 and AtCg00220 and AtCg00270 and AtCg00300 and AtCg00550 and AtCg00560 and AtCg00570 and AtCg00580 and AtCg00690 and AtCg00700) or (ATTanz_1_CG10430 and ATTanz_1_CG10930 and ATTanz_1_CG11570 and ATTanz_1_CG12230 and ATTanz_1_1G15490 and ATTanz_1_1G42390 and ATTanz_1_1G59910 and ATTanz_1_1G70640 and ATTanz_1_2G14190 and ATTanz_1_2G29960 and ATTanz_1_3G30260 and ATTanz_1_3G46540 and ATTanz_1_4G14150 and AtCg00070 and AtCg00080 and AtCg00220 and AtCg00270 and AtCg00300 and AtCg00550 and AtCg00560 and AtCg00570 and AtCg00580 and AtCg00690 and AtCg00700) or (ATTanz_1_CG10430 and ATTanz_1_CG11040 and ATTanz_1_CG11450 and ATTanz_1_CG12230 and ATTanz_1_1G15490 and ATTanz_1_1G42390 and ATTanz_1_1G59910 and ATTanz_1_1G70640 and ATTanz_1_2G14190 and ATTanz_1_2G29960 and ATTanz_1_3G30260 and ATTanz_1_3G46540 and ATTanz_1_4G14150 and AtCg00070 and AtCg00080 and AtCg00220 and AtCg00270 and AtCg00300 and AtCg00550 and AtCg00560 and AtCg00570 and AtCg00580 and AtCg00690 and AtCg00700) or (ATTanz_1_CG10430 and ATTanz_1_CG11030 and ATTanz_1_CG11460 and ATTanz_1_CG12230 and ATTanz_1_1G15490 and ATTanz_1_1G42390 and ATTanz_1_1G59910 and ATTanz_1_1G70640 and ATTanz_1_2G14190 and ATTanz_1_2G29960 and ATTanz_1_3G30260 and ATTanz_1_3G46540 and ATTanz_1_4G14150 and AtCg00070 and AtCg00080 and AtCg00220 and AtCg00270 and AtCg00300 and AtCg00550 and AtCg00560 and AtCg00570 and AtCg00580 and AtCg00690 and AtCg00700) or (ATTanz_1_CG10500 and ATTanz_1_CG11160 and ATTanz_1_CG11250 and ATTanz_1_CG12230 and ATTanz_1_1G15490 and ATTanz_1_1G42390 and ATTanz_1_1G59910 and ATTanz_1_1G70640 and ATTanz_1_2G14190 and ATTanz_1_2G29960 and ATTanz_1_3G30260 and ATTanz_1_3G46540 and ATTanz_1_4G14150 and AtCg00070 and AtCg00080 and AtCg00220 and AtCg00270 and AtCg00300 and AtCg00550 and AtCg00560 and AtCg00570 and AtCg00580 and AtCg00690 and AtCg00700) or (ATTanz_1_CG10500 and ATTanz_1_CG11150 and ATTanz_1_CG11260 and ATTanz_1_CG12230 and ATTanz_1_1G15490 and ATTanz_1_1G42390 and ATTanz_1_1G59910 and ATTanz_1_1G70640 and ATTanz_1_2G14190 and ATTanz_1_2G29960 and ATTanz_1_3G30260 and ATTanz_1_3G46540 and ATTanz_1_4G14150 and AtCg00070 and AtCg00080 and AtCg00220 and AtCg00270 and AtCg00300 and AtCg00550 and AtCg00560 and AtCg00570 and AtCg00580 and AtCg00690 and AtCg00700) or (ATTanz_1_CG10590 and ATTanz_1_CG11150 and ATTanz_1_CG11160 and ATTanz_1_CG12230 and ATTanz_1_1G15490 and ATTanz_1_1G42390 and ATTanz_1_1G59910 and ATTanz_1_1G70640 and ATTanz_1_2G14190 and ATTanz_1_2G29960 and ATTanz_1_3G30260 and ATTanz_1_3G46540 and ATTanz_1_4G14150 and AtCg00070 and AtCg00080 and AtCg00220 and AtCg00270 and AtCg00300 and AtCg00550 and AtCg00560 and AtCg00570 and AtCg00580 and AtCg00690 and AtCg00700) or (ATTanz_1_CG10590 and ATTanz_1_CG10730 and ATTanz_1_CG11570 and ATTanz_1_CG12230 and ATTanz_1_1G15490 and ATTanz_1_1G42390 and ATTanz_1_1G59910 and ATTanz_1_1G70640 and ATTanz_1_2G14190 and ATTanz_1_2G29960 and ATTanz_1_3G30260 and ATTanz_1_3G46540 and ATTanz_1_4G14150 and AtCg00070 and AtCg00080 and AtCg00220 and AtCg00270 and AtCg00300 and AtCg00550 and AtCg00560 and AtCg00570 and AtCg00580 and AtCg00690 and AtCg00700) or (ATTanz_1_CG10500 and ATTanz_1_CG11040 and ATTanz_1_CG11350 and ATTanz_1_CG12230 and ATTanz_1_1G15490 and ATTanz_1_1G42390 and ATTanz_1_1G59910 and ATTanz_1_1G70640 and ATTanz_1_2G14190 and ATTanz_1_2G29960 and ATTanz_1_3G30260 and ATTanz_1_3G46540 and ATTanz_1_4G14150 and AtCg00070 and AtCg00080 and AtCg00220 and AtCg00270 and AtCg00300 and AtCg00550 and AtCg00560 and AtCg00570 and AtCg00580 and AtCg00690 and AtCg00700) or (ATTanz_1_CG10500 and ATTanz_1_CG11030 and ATTanz_1_CG11360 and ATTanz_1_CG12230 and ATTanz_1_1G15490 and ATTanz_1_1G42390 and ATTanz_1_1G59910 and ATTanz_1_1G70640 and ATTanz_1_2G14190 and ATTanz_1_2G29960 and ATTanz_1_3G30260 and ATTanz_1_3G46540 and ATTanz_1_4G14150 and AtCg00070 and AtCg00080 and AtCg00220 and AtCg00270 and AtCg00300 and AtCg00550 and AtCg00560 and AtCg00570 and AtCg00580 and AtCg00690 and AtCg00700) or (ATTanz_1_CG10500 and ATTanz_1_CG10940 and ATTanz_1_CG11450 and ATTanz_1_CG12230 and ATTanz_1_1G15490 and ATTanz_1_1G42390 and ATTanz_1_1G59910 and ATTanz_1_1G70640 and ATTanz_1_2G14190 and ATTanz_1_2G29960 and ATTanz_1_3G30260 and ATTanz_1_3G46540 and ATTanz_1_4G14150 and AtCg00070 and AtCg00080 and AtCg00220 and AtCg00270 and AtCg00300 and AtCg00550 and AtCg00560 and AtCg00570 and AtCg00580 and AtCg00690 and AtCg00700) or (ATTanz_1_CG10500 and ATTanz_1_CG10930 and ATTanz_1_CG11460 and ATTanz_1_CG12230 and ATTanz_1_1G15490 and ATTanz_1_1G42390 and ATTanz_1_1G59910 and ATTanz_1_1G70640 and ATTanz_1_2G14190 and ATTanz_1_2G29960 and ATTanz_1_3G30260 and ATTanz_1_3G46540 and ATTanz_1_4G14150 and AtCg00070 and AtCg00080 and AtCg00220 and AtCg00270 and AtCg00300 and AtCg00550 and AtCg00560 and AtCg00570 and AtCg00580 and AtCg00690 and AtCg00700) or (ATTanz_1_CG10590 and ATTanz_1_CG11040 and ATTanz_1_CG11250 and ATTanz_1_CG12230 and ATTanz_1_1G15490 and ATTanz_1_1G42390 and ATTanz_1_1G59910 and ATTanz_1_1G70640 and ATTanz_1_2G14190 and ATTanz_1_2G29960 and ATTanz_1_3G30260 and ATTanz_1_3G46540 and ATTanz_1_4G14150 and AtCg00070 and AtCg00080 and AtCg00220 and AtCg00270 and AtCg00300 and AtCg00550 and AtCg00560 and AtCg00570 and AtCg00580 and AtCg00690 and AtCg00700) or (ATTanz_1_CG10590 and ATTanz_1_CG11030 and ATTanz_1_CG11260 and ATTanz_1_CG12230 and ATTanz_1_1G15490 and ATTanz_1_1G42390 and ATTanz_1_1G59910 and ATTanz_1_1G70640 and ATTanz_1_2G14190 and ATTanz_1_2G29960 and ATTanz_1_3G30260 and ATTanz_1_3G46540 and ATTanz_1_4G14150 and AtCg00070 and AtCg00080 and AtCg00220 and AtCg00270 and AtCg00300 and AtCg00550 and AtCg00560 and AtCg00570 and AtCg00580 and AtCg00690 and AtCg00700) or (ATTanz_1_CG10590 and ATTanz_1_CG10940 and ATTanz_1_CG11350 and ATTanz_1_CG12230 and ATTanz_1_1G15490 and ATTanz_1_1G42390 and ATTanz_1_1G59910 and ATTanz_1_1G70640 and ATTanz_1_2G14190 and ATTanz_1_2G29960 and ATTanz_1_3G30260 and ATTanz_1_3G46540 and ATTanz_1_4G14150 and AtCg00070 and AtCg00080 and AtCg00220 and AtCg00270 and AtCg00300 and AtCg00550 and AtCg00560 and AtCg00570 and AtCg00580 and AtCg00690 and AtCg00700) or (ATTanz_1_CG10590 and ATTanz_1_CG10930 and ATTanz_1_CG11360 and ATTanz_1_CG12230 and ATTanz_1_1G15490 and ATTanz_1_1G42390 and ATTanz_1_1G59910 and ATTanz_1_1G70640 and ATTanz_1_2G14190 and ATTanz_1_2G29960 and ATTanz_1_3G30260 and ATTanz_1_3G46540 and ATTanz_1_4G14150 and AtCg00070 and AtCg00080 and AtCg00220 and AtCg00270 and AtCg00300 and AtCg00550 and AtCg00560 and AtCg00570 and AtCg00580 and AtCg00690 and AtCg00700) or (ATTanz_1_CG10540 and ATTanz_1_CG11150 and ATTanz_1_CG11160 and ATTanz_1_CG12230 and ATTanz_1_1G15490 and ATTanz_1_1G42390 and ATTanz_1_1G59910 and ATTanz_1_1G70640 and ATTanz_1_2G14190 and ATTanz_1_2G29960 and ATTanz_1_3G30260 and ATTanz_1_3G46540 and ATTanz_1_4G14150 and AtCg00070 and AtCg00080 and AtCg00220 and AtCg00270 and AtCg00300 and AtCg00550 and AtCg00560 and AtCg00570 and AtCg00580 and AtCg00690 and AtCg00700) or (ATTanz_1_CG10540 and ATTanz_1_CG10730 and ATTanz_1_CG11570 and ATTanz_1_CG12230 and ATTanz_1_1G15490 and ATTanz_1_1G42390 and ATTanz_1_1G59910 and ATTanz_1_1G70640 and ATTanz_1_2G14190 and ATTanz_1_2G29960 and ATTanz_1_3G30260 and ATTanz_1_3G46540 and ATTanz_1_4G14150 and AtCg00070 and AtCg00080 and AtCg00220 and AtCg00270 and AtCg00300 and AtCg00550 and AtCg00560 and AtCg00570 and AtCg00580 and AtCg00690 and AtCg00700) or (ATTanz_1_CG10430 and ATTanz_1_CG11160 and ATTanz_1_CG11250 and ATTanz_1_CG12230 and ATTanz_1_1G15490 and ATTanz_1_1G42390 and ATTanz_1_1G59910 and ATTanz_1_1G70640 and ATTanz_1_2G14190 and ATTanz_1_2G29960 and ATTanz_1_3G30260 and ATTanz_1_3G46540 and ATTanz_1_4G14150 and AtCg00070 and AtCg00080 and AtCg00220 and AtCg00270 and AtCg00300 and AtCg00550 and AtCg00560 and AtCg00570 and AtCg00580 and AtCg00690 and AtCg00700) or (ATTanz_1_CG10430 and ATTanz_1_CG11150 and ATTanz_1_CG11260 and ATTanz_1_CG12230 and ATTanz_1_1G15490 and ATTanz_1_1G42390 and ATTanz_1_1G59910 and ATTanz_1_1G70640 and ATTanz_1_2G14190 and ATTanz_1_2G29960 and ATTanz_1_3G30260 and ATTanz_1_3G46540 and ATTanz_1_4G14150 and AtCg00070 and AtCg00080 and AtCg00220 and AtCg00270 and AtCg00300 and AtCg00550 and AtCg00560 and AtCg00570 and AtCg00580 and AtCg00690 and AtCg00700) or (ATTanz_1_CG10540 and ATTanz_1_CG11040 and ATTanz_1_CG11250 and ATTanz_1_CG12230 and ATTanz_1_1G15490 and ATTanz_1_1G42390 and ATTanz_1_1G59910 and ATTanz_1_1G70640 and ATTanz_1_2G14190 and ATTanz_1_2G29960 and ATTanz_1_3G30260 and ATTanz_1_3G46540 and ATTanz_1_4G14150 and AtCg00070 and AtCg00080 and AtCg00220 and AtCg00270 and AtCg00300 and AtCg00550 and AtCg00560 and AtCg00570 and AtCg00580 and AtCg00690 and AtCg00700) or (ATTanz_1_CG10540 and ATTanz_1_CG11030 and ATTanz_1_CG11260 and ATTanz_1_CG12230 and ATTanz_1_1G15490 and ATTanz_1_1G42390 and ATTanz_1_1G59910 and ATTanz_1_1G70640 and ATTanz_1_2G14190 and ATTanz_1_2G29960 and ATTanz_1_3G30260 and ATTanz_1_3G46540 and ATTanz_1_4G14150 and AtCg00070 and AtCg00080 and AtCg00220 and AtCg00270 and AtCg00300 and AtCg00550 and AtCg00560 and AtCg00570 and AtCg00580 and AtCg00690 and AtCg00700) or (ATTanz_1_CG10540 and ATTanz_1_CG10940 and ATTanz_1_CG11350 and ATTanz_1_CG12230 and ATTanz_1_1G15490 and ATTanz_1_1G42390 and ATTanz_1_1G59910 and ATTanz_1_1G70640 and ATTanz_1_2G14190 and ATTanz_1_2G29960 and ATTanz_1_3G30260 and ATTanz_1_3G46540 and ATTanz_1_4G14150 and AtCg00070 and AtCg00080 and AtCg00220 and AtCg00270 and AtCg00300 and AtCg00550 and AtCg00560 and AtCg00570 and AtCg00580 and AtCg00690 and AtCg00700) or (ATTanz_1_CG10540 and ATTanz_1_CG10930 and ATTanz_1_CG11360 and ATTanz_1_CG12230 and